One subsystem of Path2Models BMID000000142820, a genome-scale metabolic model of Thalassolituus oleivorans MIL-1: 1 reaction and 1 gene.
The model assigns no subsystems; reactions are grouped by the KEGG pathway of their KEGG reaction, so a group may be only a fragment of its pathway. Arrows are two-way because the pipeline did not curate directions.

1. Toluene,NADPH:oxogen oxidoreductase (3-hydroxylating), EC 1.14.13.-
   H2O + 3-phenylphenol + NADP(+) <-> H(+) + dioxygen + NADPH + toluene  (intracellular)
   Genes: tolQ
   KEGG R03562

Subsystem: Toluene degradation